A KEGG organism pathway
Organism: Brucella suis bv. 2 Bs143CITA (Prokaryotes > Bacteria > Alphaproteobacteria > Brucella) (part 1 of 2)
Derived from the reference map by orthology, which does not show that the pathway is active here.

Reaction sequence 1:
1. Pyruvate <=> (S)-2-Acetolactate. (S)-2-Acetolactate + CO2 <=> 2 Pyruvate (R00226, EC 2.2.1.6). Catalysed by acetolactate synthase I/II/III large subunit: ilvB (BSSP1_I1406), BSSP1_II0894; acetolactate synthase I/III small subunit: BSSP1_I1405.
2. (S)-2-Acetolactate <=> 3-Hydroxy-3-methyl-2-oxobutanoic acid (R05071, EC 1.1.1.86). Catalysed by ketol-acid reductoisomerase: BSSP1_I1398.
3. 3-Hydroxy-3-methyl-2-oxobutanoic acid <=> (R)-2,3-Dihydroxy-3-methylbutanoate. (R)-2,3-Dihydroxy-3-methylbutanoate + NADP+ <=> 3-Hydroxy-3-methyl-2-oxobutanoic acid + NADPH + H+ (R04440, EC 1.1.1.86). Catalysed by ketol-acid reductoisomerase: BSSP1_I1398.
Alternative to steps 2-3: (S)-2-Acetolactate => (R)-2,3-Dihydroxy-3-methylbutanoate. (R)-2,3-Dihydroxy-3-methylbutanoate + NADP+ <=> (S)-2-Acetolactate + NADPH + H+ (R04439, EC 1.1.1.86). Catalysed by ketol-acid reductoisomerase: BSSP1_I1398.
4. (R)-2,3-Dihydroxy-3-methylbutanoate <=> 3-Methyl-2-oxobutanoic acid. (R)-2,3-Dihydroxy-3-methylbutanoate <=> 3-Methyl-2-oxobutanoic acid + H2O (R04441, EC 4.2.1.9). Catalysed by dihydroxy-acid dehydratase: ilvD (BSSP1_I0094).
5. 3-Methyl-2-oxobutanoic acid <=> L-Valine. L-Valine + 2-Oxoglutarate <=> 3-Methyl-2-oxobutanoic acid + L-Glutamate (R01214, EC 2.6.1.42). Catalysed by branched-chain amino acid aminotransferase: BSSP1_II0610.
6. New starting compound: 2-Oxobutanoate <=> (S)-2-Aceto-2-hydroxybutanoate. Pyruvate + 2-Oxobutanoate <=> (S)-2-Aceto-2-hydroxybutanoate + CO2 (R08648, EC 2.2.1.6). Catalysed by acetolactate synthase I/II/III large subunit: ilvB, BSSP1_II0894; acetolactate synthase I/III small subunit: BSSP1_I1405.
7. (S)-2-Aceto-2-hydroxybutanoate <=> (R)-3-Hydroxy-3-methyl-2-oxopentanoate (R05069, EC 1.1.1.86). Catalysed by ketol-acid reductoisomerase: BSSP1_I1398.
8. (R)-3-Hydroxy-3-methyl-2-oxopentanoate <=> (R)-2,3-Dihydroxy-3-methylpentanoate. (R)-2,3-Dihydroxy-3-methylpentanoate + NADP+ <=> (R)-3-Hydroxy-3-methyl-2-oxopentanoate + NADPH + H+ (R05068, EC 1.1.1.86). Catalysed by ketol-acid reductoisomerase: BSSP1_I1398.
9. (R)-2,3-Dihydroxy-3-methylpentanoate <=> (S)-3-Methyl-2-oxopentanoic acid. (R)-2,3-Dihydroxy-3-methylpentanoate <=> (S)-3-Methyl-2-oxopentanoic acid + H2O (R05070, EC 4.2.1.9). Catalysed by dihydroxy-acid dehydratase: ilvD.
10. (S)-3-Methyl-2-oxopentanoic acid <=> L-Isoleucine. L-Isoleucine + 2-Oxoglutarate <=> (S)-3-Methyl-2-oxopentanoic acid + L-Glutamate (R02199, EC 2.6.1.42). Catalysed by branched-chain amino acid aminotransferase: BSSP1_II0610.

Reaction sequence 2:
1. 5-Phospho-alpha-D-ribose 1-diphosphate <=> 1-(5-Phospho-D-ribosyl)-ATP. 1-(5-Phospho-D-ribosyl)-ATP + Diphosphate <=> ATP + 5-Phospho-alpha-D-ribose 1-diphosphate (R01071, EC 2.4.2.17). Catalysed by ATP phosphoribosyltransferase: BSSP1_II0150; ATP phosphoribosyltransferase regulatory subunit: BSSP1_II0149.
2. 1-(5-Phospho-D-ribosyl)-ATP <=> Phosphoribosyl-AMP. 1-(5-Phospho-D-ribosyl)-ATP + H2O <=> Phosphoribosyl-AMP + Diphosphate (R04035, EC 3.6.1.31). Catalysed by phosphoribosyl-ATP pyrophosphohydrolase: BSSP1_I1885.
3. Phosphoribosyl-AMP <=> 5-(5-Phospho-D-ribosylaminoformimino)-1-(5-phosphoribosyl)-imidazole-4-carboxamide. Phosphoribosyl-AMP + H2O <=> 5-(5-Phospho-D-ribosylaminoformimino)-1-(5-phosphoribosyl)-imidazole-4-carboxamide (R04037, EC 3.5.4.19). Catalysed by phosphoribosyl-AMP cyclohydrolase: hisI (BSSP1_I0623).
4. 5-(5-Phospho-D-ribosylaminoformimino)-1-(5-phosphoribosyl)-imidazole-4-carboxamide <=> N-(5'-Phospho-D-1'-ribulosylformimino)-5-amino-1-(5''-phospho-D-ribosyl)-4-imidazolecarboxamide (R04640, EC 5.3.1.16). Catalysed by phosphoribosylformimino-5-aminoimidazole carboxamide ribotide isomerase: BSSP1_I1883.
5. N-(5'-Phospho-D-1'-ribulosylformimino)-5-amino-1-(5''-phospho-D-ribosyl)-4-imidazolecarboxamide <=> D-erythro-1-(Imidazol-4-yl)glycerol 3-phosphate. N-(5'-Phospho-D-1'-ribulosylformimino)-5-amino-1-(5''-phospho-D-ribosyl)-4-imidazolecarboxamide + L-Glutamine <=> D-erythro-1-(Imidazol-4-yl)glycerol 3-phosphate + 1-(5'-Phosphoribosyl)-5-amino-4-imidazolecarboxamide + L-Glutamate (R04558, EC 4.3.2.10). Catalysed by imidazole glycerol-phosphate synthase subunit HisF: hisF (BSSP1_I1884); imidazole glycerol-phosphate synthase subunit HisH: hisH (BSSP1_I1882).
6. D-erythro-1-(Imidazol-4-yl)glycerol 3-phosphate <=> 3-(Imidazol-4-yl)-2-oxopropyl phosphate. D-erythro-1-(Imidazol-4-yl)glycerol 3-phosphate <=> 3-(Imidazol-4-yl)-2-oxopropyl phosphate + H2O (R03457, EC 4.2.1.19). Catalysed by imidazoleglycerol-phosphate dehydratase: hisB (BSSP1_I1880).
7. 3-(Imidazol-4-yl)-2-oxopropyl phosphate <=> L-Histidinol phosphate. L-Histidinol phosphate + 2-Oxoglutarate <=> 3-(Imidazol-4-yl)-2-oxopropyl phosphate + L-Glutamate (R03243, EC 2.6.1.9). Catalysed by histidinol-phosphate aminotransferase: hisC (BSSP1_I1073), hisC (BSSP1_I1788).
8. L-Histidinol phosphate <=> L-Histidinol. L-Histidinol phosphate + H2O <=> L-Histidinol + Orthophosphate (R03013, EC 3.1.3.15). Catalysed by histidinol-phosphatase: BSSP1_II0015.
9. L-Histidinol <=> L-Histidinal. L-Histidinol + NAD+ <=> L-Histidinal + NADH + H+ (R03012, EC 1.1.1.23). Catalysed by histidinol dehydrogenase: hisD (BSSP1_I0273).
10. L-Histidinal <=> L-Histidine. L-Histidinal + H2O + NAD+ <=> L-Histidine + NADH + H+ (R01163, EC 1.1.1.23). Catalysed by histidinol dehydrogenase: hisD.

Reaction sequence 3:
1. Phosphoenolpyruvate + D-Erythrose 4-phosphate <=> 2-Dehydro-3-deoxy-D-arabino-heptonate 7-phosphate. Phosphoenolpyruvate + D-Erythrose 4-phosphate + H2O <=> 2-Dehydro-3-deoxy-D-arabino-heptonate 7-phosphate + Orthophosphate (R01826, EC 2.5.1.54). Catalysed by 3-deoxy-7-phosphoheptulonate synthase: BSSP1_I0690.
2. 2-Dehydro-3-deoxy-D-arabino-heptonate 7-phosphate <=> 3-Dehydroquinate. 2-Dehydro-3-deoxy-D-arabino-heptonate 7-phosphate <=> 3-Dehydroquinate + Orthophosphate (R03083, EC 4.2.3.4). Catalysed by 3-dehydroquinate synthase: BSSP1_I1827.
3. 3-Dehydroquinate <=> 3-Dehydroshikimate. 3-Dehydroquinate <=> 3-Dehydroshikimate + H2O (R03084, EC 4.2.1.10). Catalysed by 3-dehydroquinate dehydratase II: aroQ (BSSP1_I0795).
4. 3-Dehydroshikimate <=> Shikimate. Shikimate + NADP+ <=> 3-Dehydroshikimate + NADPH + H+ (R02413, EC 1.1.1.25). Catalysed by shikimate dehydrogenase: aroE (BSSP1_I1867).
5. Shikimate <=> Shikimate 3-phosphate. ATP + Shikimate <=> ADP + Shikimate 3-phosphate (R02412, EC 2.7.1.71). Catalysed by shikimate kinase: BSSP1_I1828.
6. Shikimate 3-phosphate <=> 5-O-(1-Carboxyvinyl)-3-phosphoshikimate. Phosphoenolpyruvate + Shikimate 3-phosphate <=> Orthophosphate + 5-O-(1-Carboxyvinyl)-3-phosphoshikimate (R03460, EC 2.5.1.19). Catalysed by 3-phosphoshikimate 1-carboxyvinyltransferase: aroA (BSSP1_I0020).
7. 5-O-(1-Carboxyvinyl)-3-phosphoshikimate <=> Chorismate. 5-O-(1-Carboxyvinyl)-3-phosphoshikimate <=> Chorismate + Orthophosphate (R01714, EC 4.2.3.5). Catalysed by chorismate synthase: BSSP1_I1275.

Reaction sequence 4:
1. Chorismate <=> Anthranilate. Chorismate + Ammonia <=> Anthranilate + Pyruvate + H2O (R00985, EC 4.1.3.27). Catalysed by anthranilate synthase: BSSP1_I1589. Alternatively: Chorismate + L-Glutamine <=> Anthranilate + Pyruvate + L-Glutamate (R00986, EC 4.1.3.27). Catalysed by anthranilate synthase: BSSP1_I1589.
2. Anthranilate <=> N-(5-Phospho-D-ribosyl)anthranilate. N-(5-Phospho-D-ribosyl)anthranilate + Diphosphate <=> Anthranilate + 5-Phospho-alpha-D-ribose 1-diphosphate (R01073, EC 2.4.2.18). Catalysed by anthranilate phosphoribosyltransferase: trpD (BSSP1_I0559).
3. N-(5-Phospho-D-ribosyl)anthranilate <=> 1-(2-Carboxyphenylamino)-1-deoxy-D-ribulose 5-phosphate (R03509, EC 5.3.1.24). Catalysed by phosphoribosylanthranilate isomerase: BSSP1_I1909.
4. 1-(2-Carboxyphenylamino)-1-deoxy-D-ribulose 5-phosphate <=> Indoleglycerol phosphate. 1-(2-Carboxyphenylamino)-1-deoxy-D-ribulose 5-phosphate <=> Indoleglycerol phosphate + CO2 + H2O (R03508, EC 4.1.1.48). Catalysed by indole-3-glycerol phosphate synthase: trpC (BSSP1_I0558).
5. Indoleglycerol phosphate <=> L-Tryptophan. L-Serine + Indoleglycerol phosphate <=> L-Tryptophan + D-Glyceraldehyde 3-phosphate + H2O (R02722, EC 4.2.1.20). Catalysed by tryptophan synthase alpha chain: trpA (BSSP1_I1906); tryptophan synthase beta chain: BSSP1_I1908.

Reaction sequence 5:
1. Acetyl-CoA + Oxaloacetate <=> Citrate. Citrate + CoA <=> Acetyl-CoA + H2O + Oxaloacetate (R00351, EC 2.3.3.1). Catalysed by citrate synthase: gltA (BSSP1_I0551).
2. Citrate <=> cis-Aconitate. Citrate <=> cis-Aconitate + H2O (R01325, EC 4.2.1.3). Catalysed by aconitate hydratase: BSSP1_I0087.
3. cis-Aconitate <=> Isocitrate. Isocitrate <=> cis-Aconitate + H2O (R01900, EC 4.2.1.3). Catalysed by aconitate hydratase: BSSP1_I0087.
4. Isocitrate <=> Glyoxylate. Isocitrate <=> Succinate + Glyoxylate (R00479, EC 4.1.3.1). Catalysed by isocitrate/methylisocitrate lyase: aceA (BSSP1_I1631).
5. Acetyl-CoA + Glyoxylate <=> (S)-Malate. (S)-Malate + CoA <=> Acetyl-CoA + H2O + Glyoxylate (R00472, EC 2.3.3.9). Catalysed by malate synthase: BSSP1_II1090.
6. (S)-Malate <=> Oxaloacetate. (S)-Malate + NAD+ <=> Oxaloacetate + NADH + H+ (R00342, EC 1.1.1.37). Catalysed by malate dehydrogenase: mdh (BSSP1_I1729).

Reaction sequence 6:
1. L-Aspartate <=> 4-Phospho-L-aspartate. ATP + L-Aspartate <=> ADP + 4-Phospho-L-aspartate (R00480, EC 2.7.2.4). Catalysed by aspartate kinase: BSSP1_I1673.
2. 4-Phospho-L-aspartate <=> L-Aspartate 4-semialdehyde. L-Aspartate 4-semialdehyde + Orthophosphate + NADP+ <=> 4-Phospho-L-aspartate + NADPH + H+ (R02291, EC 1.2.1.11). Catalysed by aspartate-semialdehyde dehydrogenase: asd (BSSP1_II0830).
3. L-Aspartate 4-semialdehyde <=> L-Homoserine. L-Homoserine + NAD+ <=> L-Aspartate 4-semialdehyde + NADH + H+ (R01773, EC 1.1.1.3). Catalysed by homoserine dehydrogenase: BSSP1_I0421. Alternatively: L-Homoserine + NADP+ <=> L-Aspartate 4-semialdehyde + NADPH + H+ (R01775, EC 1.1.1.3). Catalysed by homoserine dehydrogenase: BSSP1_I0421.
4. L-Homoserine <=> O-Phospho-L-homoserine. ATP + L-Homoserine <=> ADP + O-Phospho-L-homoserine (R01771, EC 2.7.1.39). Catalysed by homoserine kinase type II: thrB (BSSP1_I1229).
5. O-Phospho-L-homoserine <=> L-Threonine. O-Phospho-L-homoserine + H2O <=> L-Threonine + Orthophosphate (R01466, EC 4.2.3.1). Catalysed by threonine synthase: thrC (BSSP1_I1221).

Reaction sequence 7:
1. 3-Methyl-2-oxobutanoic acid + Acetyl-CoA <=> alpha-Isopropylmalate. alpha-Isopropylmalate + CoA <=> Acetyl-CoA + 3-Methyl-2-oxobutanoic acid + H2O (R01213, EC 2.3.3.13). Catalysed by 2-isopropylmalate synthase: BSSP1_I1029, BSSP1_I1030, BSSP1_I1586.
2. alpha-Isopropylmalate <=> (2R,3S)-3-Isopropylmalate. alpha-Isopropylmalate <=> 2-Isopropylmaleate + H2O (R03968, EC 4.2.1.33). Catalysed by 3-isopropylmalate/(R)-2-methylmalate dehydratase large subunit: BSSP1_I1707; 3-isopropylmalate/(R)-2-methylmalate dehydratase small subunit: BSSP1_II0826. Then: (2R,3S)-3-Isopropylmalate <=> 2-Isopropylmaleate + H2O (R04001, EC 4.2.1.33). Catalysed by 3-isopropylmalate/(R)-2-methylmalate dehydratase large subunit: BSSP1_I1707; 3-isopropylmalate/(R)-2-methylmalate dehydratase small subunit: BSSP1_II0826.
3. (2R,3S)-3-Isopropylmalate => 4-Methyl-2-oxopentanoate. (2R,3S)-3-Isopropylmalate + NAD+ <=> (2S)-2-Isopropyl-3-oxosuccinate + NADH + H+ (R04426, EC 1.1.1.85). Catalysed by 3-isopropylmalate dehydrogenase: leuB (BSSP1_II0834). Then: 4-Methyl-2-oxopentanoate + CO2 <=> (2S)-2-Isopropyl-3-oxosuccinate (R01652). Non-enzymatic.

Reaction sequence 8:
1. L-Serine <=> O-Acetyl-L-serine. L-Serine + Acetyl-CoA <=> O-Acetyl-L-serine + CoA (R00586, EC 2.3.1.30). Catalysed by serine O-acetyltransferase: BSSP1_I0435.
2. O-Acetyl-L-serine + Hydrogen sulfide <=> L-Cysteine. O-Acetyl-L-serine + Hydrogen sulfide <=> L-Cysteine + Acetate (R00897, EC 2.5.1.47). Catalysed by cysteine synthase: BSSP1_I0648, BSSP1_I1768.

Reaction sequence 9 (genes listed for only part of it):
1. L-Glutamate <=> L-Glutamyl-tRNA(Glu). tRNA(Glu) + L-Glutamate + ATP <=> L-Glutamyl-tRNA(Glu) + Diphosphate + AMP (R05578, EC 6.1.1.17). Catalysed by glutamyl-tRNA synthetase: gltX-2 (BSSP1_I0552), gltX (BSSP1_I0687).
2. L-Glutamyl-tRNA(Glu) <=> (S)-4-Amino-5-oxopentanoate. Reaction R04109. No gene is listed for this step.
3. (S)-4-Amino-5-oxopentanoate <=> 5-Aminolevulinate. 5-Aminolevulinate <=> (S)-4-Amino-5-oxopentanoate (R02272, EC 5.4.3.8). Catalysed by glutamate-1-semialdehyde 2,1-aminomutase: BSSP1_II0391, BSSP1_II1068.
4. 5-Aminolevulinate <=> Porphobilinogen. 2 5-Aminolevulinate <=> Porphobilinogen + 2 H2O (R00036, EC 4.2.1.24). Catalysed by porphobilinogen synthase: BSSP1_I0948.
5. Porphobilinogen <=> Hydroxymethylbilane. 4 Porphobilinogen + H2O <=> Hydroxymethylbilane + 4 Ammonia (R00084, EC 2.5.1.61). Catalysed by hydroxymethylbilane synthase: hemC (BSSP1_I1687).
6. Hydroxymethylbilane <=> Uroporphyrinogen III. Hydroxymethylbilane <=> Uroporphyrinogen III + H2O (R03165, EC 4.2.1.75). Catalysed by uroporphyrinogen-III synthase: BSSP1_I1686.
7. Uroporphyrinogen III <=> Coproporphyrinogen III. Uroporphyrinogen III <=> Coproporphyrinogen III + 4 CO2 (R03197, EC 4.1.1.37). Catalysed by uroporphyrinogen decarboxylase: hemE (BSSP1_I1864).
8. Coproporphyrinogen III <=> Protoporphyrinogen IX. Coproporphyrinogen III + Oxygen <=> Protoporphyrinogen IX + 2 CO2 + 2 H2O (R03220, EC 1.3.3.3). Catalysed by coproporphyrinogen III oxidase: BSSP1_I1570. Alternatively: Coproporphyrinogen III + 2 S-Adenosyl-L-methionine <=> Protoporphyrinogen IX + 2 CO2 + 2 L-Methionine + 2 5'-Deoxyadenosine (R06895, EC 1.3.98.3). Catalysed by oxygen-independent coproporphyrinogen III oxidase: hemN-1 (BSSP1_I1052), hemN (BSSP1_II1395).
9. Protoporphyrinogen IX => Protoporphyrin. Protoporphyrinogen IX + 3 Acceptor <=> Protoporphyrin + 3 Reduced acceptor (R12605, EC 1.3.99.-). Catalysed by protoporphyrinogen IX oxidase: BSSP1_I1863.
10. Protoporphyrin <=> Heme. Protoporphyrin + Fe2+ <=> Heme + 2 H+ (R00310, EC 4.98.1.1). Catalysed by protoporphyrin/coproporphyrin ferrochelatase: BSSP1_II0044.

Reaction sequence 10 (genes listed for only part of it):
1. GTP <=> 2,5-Diamino-6-(5-phospho-D-ribosylamino)pyrimidin-4(3H)-one. GTP + 4 H2O <=> Formate + 2,5-Diamino-6-(5-phospho-D-ribosylamino)pyrimidin-4(3H)-one + 2 Orthophosphate (R00425, EC 3.5.4.25). Catalysed by 3,4-dihydroxy 2-butanone 4-phosphate synthase / GTP cyclohydrolase II: ribB (BSSP1_I1274).
2. 2,5-Diamino-6-(5-phospho-D-ribosylamino)pyrimidin-4(3H)-one <=> 5-Amino-6-(5'-phosphoribosylamino)uracil. 2,5-Diamino-6-(5-phospho-D-ribosylamino)pyrimidin-4(3H)-one + H2O <=> 5-Amino-6-(5'-phosphoribosylamino)uracil + Ammonia (R03459, EC 3.5.4.26). Catalysed by diaminohydroxyphosphoribosylaminopyrimidine deaminase / 5-amino-6-(5-phosphoribosylamino)uracil reductase: ribD (BSSP1_I0940).
3. 5-Amino-6-(5'-phosphoribosylamino)uracil <=> 5-Amino-6-(5'-phospho-D-ribitylamino)uracil. 5-Amino-6-(5'-phospho-D-ribitylamino)uracil + NADP+ <=> 5-Amino-6-(5'-phosphoribosylamino)uracil + NADPH + H+ (R03458, EC 1.1.1.193). Catalysed by diaminohydroxyphosphoribosylaminopyrimidine deaminase / 5-amino-6-(5-phosphoribosylamino)uracil reductase: ribD.
4. 5-Amino-6-(5'-phospho-D-ribitylamino)uracil <=> 5-Amino-6-(1-D-ribitylamino)uracil. Reaction R07280. No gene is listed for this step.
5. New starting compound: D-Ribulose 5-phosphate <=> L-3,4-Dihydroxybutan-2-one 4-phosphate. D-Ribulose 5-phosphate <=> L-3,4-Dihydroxybutan-2-one 4-phosphate + Formate (R07281, EC 4.1.99.12). Catalysed by 3,4-dihydroxy 2-butanone 4-phosphate synthase / GTP cyclohydrolase II: ribB.
6. 5-Amino-6-(1-D-ribitylamino)uracil + L-3,4-Dihydroxybutan-2-one 4-phosphate <=> 6,7-Dimethyl-8-(D-ribityl)lumazine. 5-Amino-6-(1-D-ribitylamino)uracil + L-3,4-Dihydroxybutan-2-one 4-phosphate <=> 6,7-Dimethyl-8-(D-ribityl)lumazine + 2 H2O + Orthophosphate (R04457, EC 2.5.1.78). Catalysed by 6,7-dimethyl-8-ribityllumazine synthase: ribH (BSSP1_I0938), BSSP1_II0633.
7. 6,7-Dimethyl-8-(D-ribityl)lumazine <=> Riboflavin. 2 6,7-Dimethyl-8-(D-ribityl)lumazine <=> Riboflavin + 5-Amino-6-(1-D-ribitylamino)uracil (R00066, EC 2.5.1.9). Catalysed by riboflavin synthase: ribE (BSSP1_I0939).
8. Riboflavin <=> FMN. ATP + Riboflavin <=> ADP + FMN (R00549, EC 2.7.1.26). Catalysed by riboflavin kinase / FMN adenylyltransferase: BSSP1_II0160.
9. FMN <=> FAD. ATP + FMN <=> Diphosphate + FAD (R00161, EC 2.7.7.2). Catalysed by riboflavin kinase / FMN adenylyltransferase: BSSP1_II0160.

Reaction sequence 11 (genes listed for only part of it):
1. L-Aspartate <=> 4-Phospho-L-aspartate. Reaction R00480 (BSSP1_I1673), as in step 1 of reaction sequence 6.
2. 4-Phospho-L-aspartate <=> L-Aspartate 4-semialdehyde. Reaction R02291 (asd), as in step 2 of reaction sequence 6.
3. L-Aspartate 4-semialdehyde <=> (2S,4S)-4-Hydroxy-2,3,4,5-tetrahydrodipicolinate. L-Aspartate 4-semialdehyde + Pyruvate <=> (2S,4S)-4-Hydroxy-2,3,4,5-tetrahydrodipicolinate + H2O (R10147, EC 4.3.3.7). Catalysed by 4-hydroxy-tetrahydrodipicolinate synthase: dapA (BSSP1_I1061), BSSP1_II0360.
4. (2S,4S)-4-Hydroxy-2,3,4,5-tetrahydrodipicolinate <=> 2,3,4,5-Tetrahydrodipicolinate. 2,3,4,5-Tetrahydrodipicolinate + NAD+ + H2O <=> (2S,4S)-4-Hydroxy-2,3,4,5-tetrahydrodipicolinate + NADH + H+ (R04198, EC 1.17.1.8). Catalysed by 4-hydroxy-tetrahydrodipicolinate reductase: dapB (BSSP1_II1005). Alternatively: 2,3,4,5-Tetrahydrodipicolinate + NADP+ + H2O <=> (2S,4S)-4-Hydroxy-2,3,4,5-tetrahydrodipicolinate + NADPH + H+ (R04199, EC 1.17.1.8). Catalysed by 4-hydroxy-tetrahydrodipicolinate reductase: dapB.
5. 2,3,4,5-Tetrahydrodipicolinate <=> LL-2,6-Diaminoheptanedioate. Reaction R07613. No gene is listed for this step.
6. LL-2,6-Diaminoheptanedioate <=> meso-2,6-Diaminoheptanedioate (R02735, EC 5.1.1.7). Catalysed by diaminopimelate epimerase: dapF (BSSP1_I1733).
7. meso-2,6-Diaminoheptanedioate <=> L-Lysine. meso-2,6-Diaminoheptanedioate <=> L-Lysine + CO2 (R00451, EC 4.1.1.20). Catalysed by diaminopimelate decarboxylase: BSSP1_I1784.

Reaction sequence 12 (genes listed for only part of it):
1. D-Glyceraldehyde 3-phosphate + Pyruvate <=> 1-Deoxy-D-xylulose 5-phosphate. Pyruvate + D-Glyceraldehyde 3-phosphate <=> 1-Deoxy-D-xylulose 5-phosphate + CO2 (R05636, EC 2.2.1.7). Catalysed by 1-deoxy-D-xylulose-5-phosphate synthase: dxs (BSSP1_I1267).
2. 1-Deoxy-D-xylulose 5-phosphate <=> 2-C-Methyl-D-erythritol 4-phosphate. Reaction R05688. No gene is listed for this step.
3. 2-C-Methyl-D-erythritol 4-phosphate <=> 4-(Cytidine 5'-diphospho)-2-C-methyl-D-erythritol. 2-C-Methyl-D-erythritol 4-phosphate + CTP <=> 4-(Cytidine 5'-diphospho)-2-C-methyl-D-erythritol + Diphosphate (R05633, EC 2.7.7.60). Catalysed by 2-C-methyl-D-erythritol 4-phosphate cytidylyltransferase / 2-C-methyl-D-erythritol 2,4-cyclodiphosphate synthase: ispF (BSSP1_I0578).
4. 4-(Cytidine 5'-diphospho)-2-C-methyl-D-erythritol <=> 2-Phospho-4-(cytidine 5'-diphospho)-2-C-methyl-D-erythritol. 4-(Cytidine 5'-diphospho)-2-C-methyl-D-erythritol + ATP <=> 2-Phospho-4-(cytidine 5'-diphospho)-2-C-methyl-D-erythritol + ADP (R05634, EC 2.7.1.148). Catalysed by 4-diphosphocytidyl-2-C-methyl-D-erythritol kinase: ispE (BSSP1_I1309).
5. 2-Phospho-4-(cytidine 5'-diphospho)-2-C-methyl-D-erythritol <=> 2-C-Methyl-D-erythritol 2,4-cyclodiphosphate. 2-Phospho-4-(cytidine 5'-diphospho)-2-C-methyl-D-erythritol <=> 2-C-Methyl-D-erythritol 2,4-cyclodiphosphate + CMP (R05637, EC 4.6.1.12). Catalysed by 2-C-methyl-D-erythritol 4-phosphate cytidylyltransferase / 2-C-methyl-D-erythritol 2,4-cyclodiphosphate synthase: ispF.
6. 2-C-Methyl-D-erythritol 2,4-cyclodiphosphate <=> 1-Hydroxy-2-methyl-2-butenyl 4-diphosphate. 2-C-Methyl-D-erythritol 2,4-cyclodiphosphate + 2 Reduced ferredoxin <=> 1-Hydroxy-2-methyl-2-butenyl 4-diphosphate + H2O + 2 Oxidized ferredoxin (R08689, EC 1.17.7.1). Catalysed by (E)-4-hydroxy-3-methylbut-2-enyl-diphosphate synthase: ispG (BSSP1_II1218). Alternatively: 1-Hydroxy-2-methyl-2-butenyl 4-diphosphate + H2O + Oxidized flavodoxin <=> 2-C-Methyl-D-erythritol 2,4-cyclodiphosphate + Reduced flavodoxin (R10859, EC 1.17.7.3). Catalysed by (E)-4-hydroxy-3-methylbut-2-enyl-diphosphate synthase: ispG.
7. 1-Hydroxy-2-methyl-2-butenyl 4-diphosphate <=> Isopentenyl diphosphate. 1-Hydroxy-2-methyl-2-butenyl 4-diphosphate + 2 Reduced ferredoxin + 2 H+ <=> Isopentenyl diphosphate + 2 Oxidized ferredoxin + H2O (R05884, EC 1.17.7.4). Catalysed by 4-hydroxy-3-methylbut-2-en-1-yl diphosphate reductase: ispH (BSSP1_I1230).
8. Isopentenyl diphosphate <=> Dimethylallyl diphosphate. Reaction R01123. No gene is listed for this step.

Reaction sequence 13 (genes listed for only part of it):
1. L-Glutamyl-tRNA(Glu) <=> (S)-4-Amino-5-oxopentanoate. Reaction R04109. No gene is listed for this step.
2. (S)-4-Amino-5-oxopentanoate <=> 5-Aminolevulinate. Reaction R02272 (BSSP1_II0391, BSSP1_II1068), as in step 3 of reaction sequence 9.
3. 5-Aminolevulinate <=> Porphobilinogen. Reaction R00036 (BSSP1_I0948), as in step 4 of reaction sequence 9.
4. Porphobilinogen <=> Hydroxymethylbilane. Reaction R00084 (hemC), as in step 5 of reaction sequence 9.
5. Hydroxymethylbilane <=> Uroporphyrinogen III. Reaction R03165 (BSSP1_I1686), as in step 6 of reaction sequence 9.
6. Uroporphyrinogen III <=> Precorrin 2. 2 S-Adenosyl-L-methionine + Uroporphyrinogen III <=> 2 S-Adenosyl-L-homocysteine + Precorrin 2 (R03194, EC 2.1.1.107). Catalysed by uroporphyrin-III C-methyltransferase / precorrin-2 dehydrogenase / sirohydrochlorin ferrochelatase: cysG (BSSP1_I0178); uroporphyrin-III C-methyltransferase: BSSP1_I0396.
7. Precorrin 2 <=> Sirohydrochlorin. Precorrin 2 + NAD+ <=> Sirohydrochlorin + NADH + H+ (R03947, EC 1.3.1.76). Catalysed by uroporphyrin-III C-methyltransferase / precorrin-2 dehydrogenase / sirohydrochlorin ferrochelatase: cysG.
8. Sirohydrochlorin <=> Siroheme. Siroheme + 2 H+ <=> Fe2+ + Sirohydrochlorin (R02864, EC 4.99.1.4). Catalysed by uroporphyrin-III C-methyltransferase / precorrin-2 dehydrogenase / sirohydrochlorin ferrochelatase: cysG.

Reaction sequence 14 (genes listed for only part of it):
1. Chorismate <=> 4-Hydroxybenzoate. Reaction R01302. No gene is listed for this step.
2. 4-Hydroxybenzoate + all-trans-Polyprenyl diphosphate <=> 4-Hydroxy-3-polyprenylbenzoate. all-trans-Polyprenyl diphosphate + 4-Hydroxybenzoate <=> 4-Hydroxy-3-polyprenylbenzoate + Diphosphate (R05000, EC 2.5.1.39). Catalysed by 4-hydroxybenzoate polyprenyltransferase: ubiA (BSSP1_I1288).
3. 4-Hydroxy-3-polyprenylbenzoate <=> 2-Polyprenylphenol. 2-Polyprenylphenol + CO2 <=> 4-Hydroxy-3-polyprenylbenzoate (R04985, EC 4.1.1.98). Catalysed by 4-hydroxy-3-polyprenylbenzoate decarboxylase: ubiD (BSSP1_II0255); flavin prenyltransferase: BSSP1_II0256.
4. 2-Polyprenylphenol <=> 2-Polyprenyl-6-hydroxyphenol. Reaction R08768. No gene is listed for this step.
5. 2-Polyprenyl-6-hydroxyphenol <=> 2-Polyprenyl-6-methoxyphenol. 2-Polyprenyl-6-hydroxyphenol + S-Adenosyl-L-methionine <=> 2-Polyprenyl-6-methoxyphenol + S-Adenosyl-L-homocysteine (R08769, EC 2.1.1.222). Catalysed by 2-polyprenyl-6-hydroxyphenyl methylase / 3-demethylubiquinone-9 3-methyltransferase: ubiG (BSSP1_I1674).
6. 2-Polyprenyl-6-methoxyphenol <=> 2-Methoxy-6-all-trans-polyprenyl-1,4-benzoquinol. Reaction R12658. No gene is listed for this step.
7. 2-Methoxy-6-all-trans-polyprenyl-1,4-benzoquinol <=> 5-Methoxy-2-methyl-3-(all-trans-polyprenyl)benzene-1,4-diol. S-Adenosyl-L-methionine + 2-Methoxy-6-all-trans-polyprenyl-1,4-benzoquinol <=> S-Adenosyl-L-homocysteine + 5-Methoxy-2-methyl-3-(all-trans-polyprenyl)benzene-1,4-diol (R09737, EC 2.1.1.201). Catalysed by demethylmenaquinone methyltransferase / 2-methoxy-6-polyprenyl-1,4-benzoquinol methylase: BSSP1_II1021.
8. 5-Methoxy-2-methyl-3-(all-trans-polyprenyl)benzene-1,4-diol <=> 3-Demethylubiquinol. Reaction R12067. No gene is listed for this step.
9. 3-Demethylubiquinol <=> Ubiquinol. S-Adenosyl-L-methionine + 3-Demethylubiquinol <=> S-Adenosyl-L-homocysteine + Ubiquinol (R12657, EC 2.1.1.64). Catalysed by 2-polyprenyl-6-hydroxyphenyl methylase / 3-demethylubiquinone-9 3-methyltransferase: ubiG.

Reaction sequence 15 (genes listed for only part of it):
1. Ammonia <=> L-Glutamine. ATP + L-Glutamate + Ammonia <=> ADP + Orthophosphate + L-Glutamine (R00253, EC 6.3.1.2). Catalysed by glutamine synthetase: glnA (BSSP1_I0699), BSSP1_II0673, BSSP1_II0706.
2. L-Glutamine <=> Carbamoyl phosphate. 2 ATP + L-Glutamine + HCO3- + H2O <=> 2 ADP + Orthophosphate + L-Glutamate + Carbamoyl phosphate (R00575, EC 6.3.5.5). Catalysed by carbamoyl-phosphate synthase large subunit: carB (BSSP1_I1507); carbamoyl-phosphate synthase small subunit: carA (BSSP1_I1502).
3. Carbamoyl phosphate <=> L-Citrulline. Carbamoyl phosphate + L-Ornithine <=> Orthophosphate + L-Citrulline (R01398, EC 2.1.3.3). Catalysed by ornithine carbamoyltransferase: argF (BSSP1_I0319).
4. L-Citrulline <=> N-(L-Arginino)succinate. ATP + L-Citrulline + L-Aspartate <=> AMP + Diphosphate + N-(L-Arginino)succinate (R01954, EC 6.3.4.5). Catalysed by argininosuccinate synthase: BSSP1_I0069.
5. N-(L-Arginino)succinate <=> L-Arginine. N-(L-Arginino)succinate <=> Fumarate + L-Arginine (R01086, EC 4.3.2.1). Catalysed by argininosuccinate lyase: argH (BSSP1_I1782).
6. L-Arginine <=> CO2 + Ammonia. Reaction R13308. No gene is listed for this step.

Reaction sequence 16 (genes listed for only part of it):
1. L-Valine <=> 3-Methyl-2-oxobutanoic acid. Reaction R01214 (BSSP1_II0610), as in step 5 of reaction sequence 1.
2. 3-Methyl-2-oxobutanoic acid <=> 2-Dehydropantoate. 5,10-Methylenetetrahydrofolate + 3-Methyl-2-oxobutanoic acid + H2O <=> Tetrahydrofolate + 2-Dehydropantoate (R01226, EC 2.1.2.11). Catalysed by 3-methyl-2-oxobutanoate hydroxymethyltransferase: panB (BSSP1_I0349).
3. 2-Dehydropantoate <=> (R)-Pantoate. Reaction R02472. No gene is listed for this step.
4. New starting compound: L-Aspartate <=> beta-Alanine. L-Aspartate <=> beta-Alanine + CO2 (R00489, EC 4.1.1.15). Catalysed by glutamate decarboxylase: BSSP1_II0297.
5. (R)-Pantoate + beta-Alanine <=> Pantothenate. ATP + (R)-Pantoate + beta-Alanine <=> AMP + Diphosphate + Pantothenate (R02473, EC 6.3.2.1). Catalysed by pantoate--beta-alanine ligase: BSSP1_I0348.

Reaction sequence 17:
1. Chorismate <=> Prephenate (R01715, EC 5.4.99.5). Catalysed by chorismate mutase: BSSP1_II1265.
2. Prephenate <=> Phenylpyruvate. Prephenate <=> Phenylpyruvate + H2O + CO2 (R01373, EC 4.2.1.51). Catalysed by prephenate dehydratase: BSSP1_I0032.
3. Phenylpyruvate <=> L-Phenylalanine. L-Phenylalanine + 2-Oxoglutarate <=> Phenylpyruvate + L-Glutamate (R00694, EC 2.6.1.1, 2.6.1.9). Catalysed by aspartate aminotransferase: BSSP1_I1514; histidinol-phosphate aminotransferase: hisC.

Reaction sequence 18 (genes listed for only part of it):
1. Dimethylallyl diphosphate + Isopentenyl diphosphate <=> Geranyl diphosphate. Dimethylallyl diphosphate + Isopentenyl diphosphate <=> Diphosphate + Geranyl diphosphate (R01658, EC 2.5.1.1). Catalysed by farnesyl diphosphate synthase: BSSP1_II1217.
2. Geranyl diphosphate + Isopentenyl diphosphate <=> trans,trans-Farnesyl diphosphate. Geranyl diphosphate + Isopentenyl diphosphate <=> Diphosphate + trans,trans-Farnesyl diphosphate (R02003, EC 2.5.1.10). Catalysed by farnesyl diphosphate synthase: BSSP1_II1217.
3. trans,trans-Farnesyl diphosphate + Isopentenyl diphosphate <=> Geranylgeranyl diphosphate. Reaction R02061. No gene is listed for this step.

Further reactions:
Geranylgeranyl diphosphate <=> Prephytoene diphosphate. 2 Geranylgeranyl diphosphate <=> Diphosphate + Prephytoene diphosphate (R02065, EC 2.5.1.32). Catalysed by 15-cis-phytoene synthase: BSSP1_I0813.
Prephytoene diphosphate <=> 15-cis-Phytoene. Prephytoene diphosphate <=> Diphosphate + 15-cis-Phytoene (R04218, EC 2.5.1.32). Catalysed by 15-cis-phytoene synthase: BSSP1_I0813.
Acetyl-CoA <=> Acetoacetyl-CoA. 2 Acetyl-CoA <=> CoA + Acetoacetyl-CoA (R00238, EC 2.3.1.9). Catalysed by acetyl-CoA C-acetyltransferase: phbA-2 (BSSP1_II0407), BSSP1_II0735, phbA-1 (BSSP1_II1212).
trans-Anhydromevalonate 5-phosphate <=> Isopentenyl phosphate. trans-Anhydromevalonate 5-phosphate <=> Isopentenyl phosphate + CO2 (R12895, EC 4.1.1.126). Catalysed by flavin prenyltransferase: BSSP1_II0256.
(5S,6S)-6-Amino-5-hydroxycyclohexa-1,3-diene-1-carboxylate <=> (1R,6S)-6-Amino-5-oxocyclohex-2-ene-1-carboxylate (R09707, EC 5.3.3.17). Catalysed by trans-2,3-dihydro-3-hydroxyanthranilate isomerase: BSSP1_I1392.
Chorismate <=> Isochorismate (R01717, EC 5.4.4.2). Catalysed by isochorismate synthase: BSSP1_II1418.
2-Phosphoglycolate <=> Glycolate. 2-Phosphoglycolate + H2O <=> Glycolate + Orthophosphate (R01334, EC 3.1.3.18). Catalysed by phosphoglycolate phosphatase: BSSP1_I0304, BSSP1_I0695, BSSP1_I0701.
Glycolate + Oxygen <=> Glyoxylate + Hydrogen peroxide (R00475, EC 1.1.3.15). Catalysed by glycolate dehydrogenase FAD-linked subunit: BSSP1_II0140; glycolate dehydrogenase FAD-binding subunit: BSSP1_II0141; glycolate dehydrogenase iron-sulfur subunit: BSSP1_II0142.
Hydrogen peroxide <=> Oxygen. 2 Hydrogen peroxide <=> Oxygen + 2 H2O (R00009, EC 1.11.1.6). Catalysed by catalase: BSSP1_II0313.
Glycine <=> L-Serine. 5,10-Methylenetetrahydrofolate + Glycine + H2O <=> Tetrahydrofolate + L-Serine (R00945, EC 2.1.2.1). Catalysed by glycine hydroxymethyltransferase: glyA (BSSP1_I0942).
Hydroxypyruvate <=> D-Glycerate. D-Glycerate + NAD+ <=> Hydroxypyruvate + NADH + H+ (R01388, EC 1.1.1.26, 1.1.1.81). Catalysed by glyoxylate reductase: BSSP1_I1976; glyoxylate/hydroxypyruvate reductase: BSSP1_I1991.
Hydroxypyruvate <=> D-Glycerate. D-Glycerate + NADP+ <=> Hydroxypyruvate + NADPH + H+ (R01392, EC 1.1.1.79, 1.1.1.81). Catalysed by glyoxylate/hydroxypyruvate reductase: BSSP1_I1991.
Glycine <=> Ammonia. Glycine + Tetrahydrofolate + NAD+ <=> 5,10-Methylenetetrahydrofolate + Ammonia + CO2 + NADH + H+ (R01221, EC 1.4.1.27). Catalysed by glycine cleavage system P protein (glycine dehydrogenase): gcvP (BSSP1_II0666); dihydrolipoyl dehydrogenase: lpdA-1 (BSSP1_I0572), lpdA (BSSP1_I1720), BSSP1_II0481; glycine cleavage system T protein (aminomethyltransferase): gcvT (BSSP1_II0668); glycine cleavage system H protein: BSSP1_II0667.
Demethylmenaquinol <=> Menaquinol. Demethylmenaquinol + S-Adenosyl-L-methionine <=> Menaquinol + S-Adenosyl-L-homocysteine (R09736, EC 2.1.1.163). Catalysed by demethylmenaquinone methyltransferase / 2-methoxy-6-polyprenyl-1,4-benzoquinol methylase: BSSP1_II1021.
D-Fructose 6-phosphate <=> D-Mannose 6-phosphate. D-Mannose 6-phosphate <=> D-Fructose 6-phosphate (R00772, EC 5.3.1.8). Catalysed by mannose-1-phosphate guanylyltransferase / mannose-6-phosphate isomerase: BSSP1_II0305; mannose-6-phosphate isomerase: BSSP1_I1169.
D-Mannose 6-phosphate <=> D-Mannose 1-phosphate (R01818, EC 5.4.2.8). Catalysed by phosphomannomutase: manB (BSSP1_I1171), BSSP1_II0306.
D-Mannose 1-phosphate <=> GDP-mannose. GTP + D-Mannose 1-phosphate <=> Diphosphate + GDP-mannose (R00885, EC 2.7.7.13). Catalysed by mannose-1-phosphate guanylyltransferase: BSSP1_I1170; mannose-1-phosphate guanylyltransferase / mannose-6-phosphate isomerase: BSSP1_II0305.
Glycine <=> 5-Aminolevulinate. Succinyl-CoA + Glycine <=> 5-Aminolevulinate + CoA + CO2 (R00830, EC 2.3.1.37). Catalysed by 5-aminolevulinate synthase: hemA (BSSP1_I0336).
Anthraniloyl-CoA <=> 2-Methylquinolin-4-ol. Anthraniloyl-CoA + 2 Malonyl-CoA <=> 2-Methylquinolin-4-ol + 3 CO2 + 3 CoA (R12049, EC 2.3.1.-). Catalysed by acyl carrier protein: BSSP1_I1245.
Indoleglycerol phosphate <=> Indole. Indoleglycerol phosphate <=> Indole + D-Glyceraldehyde 3-phosphate (R02340, EC 4.2.1.20). Catalysed by tryptophan synthase alpha chain: trpA; tryptophan synthase beta chain: BSSP1_I1908.
L-Methionine <=> S-Adenosyl-L-methionine. Orthophosphate + Diphosphate + S-Adenosyl-L-methionine <=> ATP + L-Methionine + H2O (R00177, EC 2.5.1.6). Catalysed by S-adenosylmethionine synthetase: metK (BSSP1_I1957).
dTDP-glucose <=> dTDP-4-oxo-6-deoxy-D-glucose. dTDP-glucose <=> dTDP-4-oxo-6-deoxy-D-glucose + H2O (R06513, EC 4.2.1.46). Catalysed by dTDP-glucose 4,6-dehydratase: BSSP1_II0795.
dTDP-4-oxo-6-deoxy-D-glucose <=> dTDP-4-dehydro-beta-L-rhamnose (R06514, EC 5.1.3.13). Catalysed by dTDP-4-dehydrorhamnose 3,5-epimerase: rfbC (BSSP1_II0395).
L-Arogenate <=> L-Tyrosine. L-Arogenate + NAD+ <=> L-Tyrosine + CO2 + NADH + H+ (R00732, EC 1.3.1.43). Catalysed by cyclohexadieny/prephenate dehydrogenase: BSSP1_I1789.
L-Arogenate <=> L-Phenylalanine. L-Arogenate <=> L-Phenylalanine + H2O + CO2 (R00691, EC 4.2.1.51). Catalysed by prephenate dehydratase: BSSP1_I0032.
L-Glutamate + L-Cysteine => gamma-L-Glutamyl-L-cysteine. ATP + L-Glutamate + L-Cysteine <=> ADP + Orthophosphate + gamma-L-Glutamyl-L-cysteine (R00894, EC 6.3.2.2). Catalysed by glutamate---cysteine ligase: BSSP1_II0701.
trans,trans-Farnesyl diphosphate <=> di-trans,poly-cis-Undecaprenyl diphosphate. trans,trans-Farnesyl diphosphate + 8 Isopentenyl diphosphate <=> di-trans,poly-cis-Undecaprenyl diphosphate + 8 Diphosphate (R06447, EC 2.5.1.31). Catalysed by undecaprenyl diphosphate synthase: uppS (BSSP1_I0542).
trans,trans-Farnesyl diphosphate <=> all-trans-Octaprenyl diphosphate. trans,trans-Farnesyl diphosphate + 5 Isopentenyl diphosphate <=> all-trans-Octaprenyl diphosphate + 5 Diphosphate (R09248, EC 2.5.1.90). Catalysed by octaprenyl-diphosphate synthase: BSSP1_I1302.
Acyl-carrier protein + Malonyl-CoA <=> Malonyl-[acyl-carrier protein]. Malonyl-CoA + Acyl-carrier protein <=> CoA + Malonyl-[acyl-carrier protein] (R01626, EC 2.3.1.39). Catalysed by [acyl-carrier-protein] S-malonyltransferase: fabD (BSSP1_I1247).
Acetyl-CoA <=> Malonyl-CoA. ATP + Acetyl-CoA + HCO3- <=> ADP + Orthophosphate + Malonyl-CoA (R00742, EC 6.4.1.2). Catalysed by acetyl-CoA carboxylase, biotin carboxylase subunit: accC (BSSP1_I0798); acetyl-CoA carboxylase carboxyl transferase subunit alpha: BSSP1_I1831; acetyl-CoA carboxylase carboxyl transferase subunit beta: BSSP1_I1905; acetyl-CoA carboxylase biotin carboxyl carrier protein: BSSP1_I0796.
Acetaldehyde <=> Acetate. Acetaldehyde + NAD+ + H2O <=> Acetate + NADH + H+ (R00710, EC 1.2.1.3). Catalysed by aldehyde dehydrogenase (NAD+): BSSP1_II0614, BSSP1_II0970.

This pathway is Biosynthesis of secondary metabolites - Brucella suis bv. 2 Bs143CITA.
KEGG pathway bsui01110
Class: Pathway map
